One subsystem of Microcystis_aeruginosa_PCC_9808_net_KBase_model (jackmeersman/ComputationalBiologyResearch), a genome-scale metabolic model of Microcystis aeruginosa PCC 9808: 19 reactions and 3 genes.
The model file names no subsystems; reactions are grouped by the subsystem or pathway that their identifiers have in BiGG, VMH, KEGG or MetaCyc, so a group may be only a fragment of its pathway.

1. 1 1 dichloroethylene epoxide glutathione S chloroepoxyethyltransferase 2 S glutathionylacetyl chloride forming, EC 2.5.1.18
   GSH + 2,2-Dichlorooxirane ⇌ H+ + Cl- + 2-(S-Glutathionyl)acetyl chloride  (cytosol_0)
   Genes: kb|g.24955.CDS.3019

2. chloroacetyl chloride glutathione S chloroacetyltransferase, EC 2.5.1.18
   GSH + Chloroacetyl chloride ⇌ H+ + Cl- + S-(2-Chloroacetyl)glutathione  (cytosol_0)
   Genes: kb|g.24955.CDS.3019

3. 2 S glutathionylacetyl chloride glutathione 2 S glutathionylacetyltransferase, EC 2.5.1.18
   GSH + 2-(S-Glutathionyl)acetyl chloride ⇌ H+ + Cl- + 2-(S-Glutathionyl)acetyl glutathione  (cytosol_0)
   Genes: kb|g.24955.CDS.3019

4. trichloroethene glutathione S 1 2 dichlorovinyltransferase, EC 2.5.1.18
   GSH + TCE ⇌ H+ + Cl- + DCVG  (cytosol_0)
   Genes: kb|g.24955.CDS.3019

5. 1R glutathionyl 2R hydroxy 1 2 dihydronaphthalene glutathione lyase epoxide forming, EC 2.5.1.18
   GSH + (1S,2R)-Naphthalene epoxide ⇌ (1R)-Glutathionyl-(2R)-hydroxy-1,2-dihydronaphthalene  (cytosol_0)
   Genes: kb|g.24955.CDS.3019

6. 1 nitro 7 hydroxy 8 glutathionyl 7 8 dihydronaphthalene glutathione lyase epoxide forming, EC 2.5.1.18
   GSH + 1-Nitronaphthalene-7,8-oxide ⇌ 1-Nitro-7-hydroxy-8-glutathionyl-7,8-dihydronaphthalene  (cytosol_0)
   Genes: kb|g.24955.CDS.3019

7. 1 2 dibromoethane glutathione ethylenetransferase episulfonium forming, EC 2.5.1.18
   GSH + 1,2-Dibromoethane ⇌ H+ + 2 HBr + Glutathione episulfonium ion  (cytosol_0)
   Genes: kb|g.24955.CDS.3019

8. 2 bromoacetaldehyde glutathione S formylmethyltransferase, EC 2.5.1.18
   GSH + 2-Bromoacetaldehyde ⇌ H+ + HBr + S-(Formylmethyl)glutathione  (cytosol_0)
   Genes: kb|g.24955.CDS.3019

9. 1 nitro 7 glutathionyl 8 hydroxy 7 8 dihydronaphthalene glutathione lyase epoxide forming, EC 2.5.1.18
   GSH + 1-Nitronaphthalene-7,8-oxide ⇌ 1-Nitro-7-glutathionyl-8-hydroxy-7,8-dihydronaphthalene  (cytosol_0)
   Genes: kb|g.24955.CDS.3019

10. 1R hydroxy 2R glutathionyl 1 2 dihydronaphthalene glutathione lyase epoxide forming, EC 2.5.1.18
   GSH + (1R,2S)-Naphthalene epoxide ⇌ (1R)-Hydroxy-(2R)-glutathionyl-1,2-dihydronaphthalene  (cytosol_0)
   Genes: kb|g.24955.CDS.3019

11. 1 nitro 5 hydroxy 6 glutathionyl 5 6 dihydronaphthalene glutathione lyase epoxide forming, EC 2.5.1.18
   GSH + 1-Nitronaphthalene-5,6-oxide ⇌ 1-Nitro-5-hydroxy-6-glutathionyl-5,6-dihydronaphthalene  (cytosol_0)
   Genes: kb|g.24955.CDS.3019

12. S 2 2 dichloro 1 hydroxyethyl glutathione 2 2 dichloroacetaldehyde lyase glutathione forming, EC 2.5.1.18
   GSH + 2,2-Dichloroacetaldehyde ⇌ S-(2,2-Dichloro-1-hydroxy)ethyl glutathione  (cytosol_0)
   Genes: kb|g.24955.CDS.3019

13. 1 nitro 5 glutathionyl 6 hydroxy 5 6 dihydronaphthalene glutathione lyase epoxide forming, EC 2.5.1.18
   GSH + 1-Nitronaphthalene-5,6-oxide ⇌ 1-Nitro-5-glutathionyl-6-hydroxy-5,6-dihydronaphthalene  (cytosol_0)
   Genes: kb|g.24955.CDS.3019

14. 3 4 dihydro 3 hydroxy 4 S glutathionyl bromobenzene glutathione lyase epoxide forming, EC 2.5.1.18
   GSH + Bromobenzene-3,4-oxide ⇌ 3,4-Dihydro-3-hydroxy-4-S-glutathionyl bromobenzene  (cytosol_0)
   Genes: kb|g.24955.CDS.3019

15. 1S hydroxy 2S glutathionyl 1 2 dihydronaphthalene glutathione lyase epoxide forming, EC 2.5.1.18
   GSH + (1S,2R)-Naphthalene epoxide ⇌ (1S)-Hydroxy-(2S)-glutathionyl-1,2-dihydronaphthalene  (cytosol_0)
   Genes: kb|g.24955.CDS.3019

16. Trichloroethanol:NAD+ oxidoreductase, EC 1.1.1.1
   NADH + H+ + Chloral hydrate ⇌ H2O + NAD + Trichloroethanol  (cytosol_0)
   Genes: kb|g.24955.CDS.1072 or kb|g.24955.CDS.233

17. 7 8 dihydro 7 hydroxy 8 S glutathionyl benzoapyrene hydrolase, EC 2.5.1.18
   GSH + Benzo[a]pyrene-7,8-diol ⇌ H2O + 7,8-Dihydro-7-hydroxy-8-S-glutathionyl-benzo[a]pyrene  (cytosol_0)
   Genes: kb|g.24955.CDS.3019

18. 2 3 dihydro 2 S glutathionyl 3 hydroxy bromobenzene glutathione lyase epoxide forming, EC 2.5.1.18
   GSH + Bromobenzene-2,3-oxide ⇌ 2,3-Dihydro-2-S-glutathionyl-3-hydroxy bromobenzene  (cytosol_0)
   Genes: kb|g.24955.CDS.3019

19. 4 5 dihydro 4 hydroxy 5 S glutathionyl benzoapyrene glutathione lyase epoxide forming, EC 2.5.1.18
   GSH + Benzo[a]pyrene-4,5-oxide ⇌ 4,5-Dihydro-4-hydroxy-5-S-glutathionyl-benzo[a]pyrene  (cytosol_0)
   Genes: kb|g.24955.CDS.3019

Subsystem: Metabolism of xenobiotics by cytochrome P450